One subsystem of 53345.74 (emmamglass/Bacterial_Pathogens_GENRE_Database), a genome-scale metabolic model of Enterococcus durans: 23 reactions and 32 genes.
The model file names no subsystems; reactions are grouped by the subsystem or pathway that their identifiers have in BiGG, VMH, KEGG or MetaCyc, so a group may be only a fragment of its pathway.
Identifiers like edu:LIU_12780 are KEGG genes, often of other species, which seem to stand in for this genome's matching genes.

1. L-Serine hydro-lyase (deaminating), EC 4.3.1.17
   L-Serine ⇌ Dehydroalanine + H2O  (cytosol)
   Genes: edu:LIU_12780 or edu:LIU_07705 or edu:LIU_12775 or edu:LIU_07695

2. L-Cystine L-Cysteine-Lyase (Deaminating), EC 4.4.1.1, 4.4.1.8
   L-Cystine + H2O ⇌ Thiocysteine + NH3 + Pyruvate  (cytosol)
   Genes: edu:LIU_12020 or vac:E4Z98_08830 or tta:Theth_1508 or edu:LIU_13055 or fia:NA23_01565 or edu:LIU_04205

3. Beta-cystathionase, EC 4.4.1.8
   (2R)-2-azaniumyl-4-{[(2R)-2-azaniumyl-2-carboxylatoethyl]sulfanyl}butanoate + H2O → NH3 + Pyruvate + Homocysteine  (cytosol)
   Genes: edu:LIU_12020 or vac:E4Z98_08830 or tta:Theth_1508 or edu:LIU_13055 or fia:NA23_01565 or edu:LIU_04205

4. 5-Methyltetrahydropteroyltriglutamate---Homocysteine S-Methyltransferase, EC 2.1.1.14
   5-Methyltetrahydropteroyltri-L-glutamate + Homocysteine → Tetrahydropteroyltri-L-glutamate + L-Methionine  (cytosol)
   Genes: edu:LIU_09245 or efc:EFAU004_00689

5. Methionine Adenosyltransferase, EC 2.5.1.6
   H2O + ATP + L-Methionine → Phosphate + PPi + S-Adenosyl-L-methionine + H+  (cytosol)
   Genes: edu:LIU_02505

6. DNA (cytosine-5-)-methyltransferase, EC 2.1.1.37
   DNA cytosine + S-Adenosyl-L-methionine ⇌ DNA 5-methylcytosine + S-Adenosyl-homocysteine + H+  (cytosol)
   Genes: ank:AnaeK_3948 or foh:FORMA_13150 or blau:DQQ01_14690

7. S-Adenosyl-L-homocysteine homocysteinylribohydrolase, EC 3.2.2.9
   H2O + S-Adenosyl-homocysteine ⇌ S-Ribosylhomocysteine + Adenine  (cytosol)
   Genes: edu:LIU_03950

8. 5'-methylthioadenosine nucleosidase, EC 3.2.2.16, 3.2.2.9
   5-Methylthioadenosine + H2O ⇌ 5-Methylthio-D-ribose + Adenine  (cytosol)
   Genes: edu:LIU_03950

9. S-(5-deoxy-D-ribos-5-yl)-L-homocysteine homocysteine-lyase[(4S)-4,5-dihydroxypentan-2,3-dione-forming], EC 4.4.1.21
   S-Ribosylhomocysteine → N-(3-Oxododecanoyl)homoserine lactone + Homocysteine  (cytosol)
   Genes: edu:LIU_13060

10. 5-Methyltetrahydrofolate:L-homocysteine S-methyltransferase, EC 2.1.1.13
   5-Methyltetrahydrofolate + Homocysteine ⇌ L-Methionine + Tetrahydrofolate  (cytosol)
   Genes: daa:AKL17_2636

11. L-Methionine methanethiol-lyase (deaminating), EC 4.4.1.11
   H2O + L-Methionine → MTTL + NH3 + 2-Oxobutyrate  (cytosol)
   Genes: cbi:CLJ_B0032

12. 2-keto-4-methylthiobutyrate transamination, EC 2.6.1.5, 2.6.1.57
   4-methylthio 2-oxobutyrate + L-Glutamate ⇌ 2-Oxoglutarate + L-Methionine  (cytosol)
   Genes: mdv:C5Q96_00430

13. L-Cysteate:2-oxoglutarate aminotransferase, EC 2.6.1.1
   2-Oxoglutarate + L-Cysteate ⇌ 3-Sulfopyruvate + L-Glutamate  (cytosol)
   Genes: pfu:PF0522

14. 3-Sulfino-L-Alanine:2-Oxoglutarate Aminotransferase, EC 2.6.1.1
   2-Oxoglutarate + 3-Sulfinoalanine ⇌ 3-Sulfinopyruvate + L-Glutamate  (cytosol)
   Genes: pfu:PF0522

15. CGT, EC 2.6.1.1, 2.6.1.3
   L-Glutamate + Mercaptopyruvate ⇌ 2-Oxoglutarate + L-Cysteine  (cytosol)
   Genes: pfu:PF0522

16. L-Cysteine Hydrogen-Sulfide-Lyase (Deaminating; Pyruvate-Forming), EC 4.1.99.1, 4.4.1.1, 4.4.1.28
   H2O + L-Cysteine → NH3 + Pyruvate + H+ + H2S  (cytosol)
   Genes: edu:LIU_12020 or vac:E4Z98_08830 or tta:Theth_1508 or edu:LIU_13055 or fia:NA23_01565 or edu:LIU_04205

17. O-Acetyl-L-Homoserine:Hydrogen Sulfide S-(3-Amino-3-Carboxypropyl)Transferase, EC 2.5.1.49, 4.2.99.10
   H2S + O-Acetyl-L-homoserine → Homocysteine + Acetate  (cytosol)
   Genes: tpi:TREPR_0229 or mgy:MGMSRv2__0393

18. Cysteine Synthase, EC 2.5.1.47, 2.5.1.65
   H2S + O-Acetyl-L-serine → Acetate + L-Cysteine  (cytosol)
   Genes: edu:LIU_13050 or edu:LIU_07590

19. L-methionine:oxidized-thioredoxin S-oxidoreductase, EC 1.8.4.13, 1.8.4.14
   H2O + L-Methionine + trdox ⇌ L-Methionine S-oxide + trdrd  (cytosol)
   Genes: edu:LIU_10190

20. 3-Mercaptolactate:NAD+ oxidoreductase, EC 1.1.1.27
   3-Mercaptolactate + NAD ⇌ Mercaptopyruvate + NADH + H+  (cytosol)
   Genes: edu:LIU_08070 or edu:LIU_02295

21. Homoserine O-Succinyltransferase, EC 2.3.1.46
   Succinyl-CoA + L-Homoserine → O-Succinyl-L-homoserine + CoA  (cytosol)
   Genes: meye:TL18_05865 or mcub:MCBB_1047

22. Acetyl-CoA:L-homoserine O-acetyltransferase, EC 2.3.1.31
   Acetyl-CoA + L-Homoserine → CoA + O-Acetyl-L-homoserine  (cytosol)
   Genes: meye:TL18_05865 or mcub:MCBB_1047

23. Serine Acetyltransferase, EC 2.3.1.30
   Acetyl-CoA + L-Serine ⇌ CoA + O-Acetyl-L-serine  (cytosol)
   Genes: edu:LIU_02020

Subsystem: Cysteine and methionine metabolism